Nucleotide salvage pathway in Acinetobacter baumannii WM99c
Subsystem of AGORA2 Acinetobacter baumannii WM99c, a genome-scale metabolic model of Acinetobacter baumannii WM99c, version 2.01. It holds 3 reactions and 2 genes.

- Guanine + 5-Phospho-alpha-D-ribose 1-diphosphate -> GMP + Diphosphate in the cytosol. Guanine Phosphoribosyltransferase (EC 2.4.2.22, 2.4.2.7, 2.4.2.8), encoded by ABWM_RS0117560.
- Hypoxanthine + 5-Phospho-alpha-D-ribose 1-diphosphate -> IMP + Diphosphate in the cytosol. Hypoxanthine Phosphoribosyltransferase (Hypoxanthine) (EC 2.4.2.8), encoded by ABWM_RS0117560.
- 5-Phospho-alpha-D-ribose 1-diphosphate + uracil -> Diphosphate + UMP in the cytosol. uracil phosphoribosyltransferase (EC 2.4.2.9), encoded by ABWM_RS0114495 and unknown gene.

Genes: ABWM_RS0117560, ABWM_RS0114495